Cardiolipin Biosynthesis CL(18:0/18:1(9Z)/18:0/20:4(5Z,8Z,11Z,14Z)) (SMP0078356, PW079372)

Organism: Bos taurus
Category: Metabolic

Description
Cardiolipin (CL) is an important component of the inner mitochondrial membrane where it constitutes about 20% of the total lipid composition. It is essential for the optimal function of numerous enzymes that are involved in mitochondrial energy metabolism. (Wikipedia) Cardiolipin biosynthesis occurs mainly in the mitochondria, but there also exists an alternative synthesis route for CDP-diacylglycerol that takes place in the endoplasmic reticulum. This second route may supplement this pathway. All membrane-localized enzymes are coloured dark green in the image. First, dihydroxyacetone phosphate (or glycerone phosphate) from glycolysis is used by the cytosolic enzyme glycerol-3-phosphate dehydrogenase [NAD(+)] to synthesize sn-glycerol 3-phosphate. Second, the mitochondrial outer membrane enzyme glycerol-3-phosphate acyltransferase esterifies an acyl-group to the sn-1 position of sn-glycerol 3-phosphate to form 1-acyl-sn-glycerol 3-phosphate (lysophosphatidic acid or LPA). Third, the enzyme 1-acyl-sn-glycerol-3-phosphate acyltransferase converts LPA into phosphatidic acid (PA or 1,2-diacyl-sn-glycerol 3-phosphate) by esterifying an acyl-group to the sn-2 position of the glycerol backbone. PA is then transferred to the inner mitochondrial membrane to continue cardiolipin synthesis. Fourth, magnesium-dependent phosphatidate cytidylyltransferase catalyzes the conversion of PA into CDP-diacylglycerol. Fifth, CDP-diacylglycerol--glycerol-3-phosphate 3-phosphatidyltransferase synthesizes phosphatidylglycerophosphate (PGP). Sixth, phosphatidylglycerophosphatase and protein-tyrosine phosphatase dephosphorylates PGP to form phosphatidylglycerol (PG). Last, cardiolipin synthase catalyzes the synthesis of cardiolipin by transferring a phosphatidyl group from a second CDP-diacylglycerol to PG. It requires a divalent metal cation cofactor.

Reactions
1. NADH + Dihydroxyacetone phosphate + Hydrogen Ion => NAD + Glycerol 3-phosphate; catalyst: Glycerol-3-phosphate dehydrogenase [NAD(+)], cytoplasmic (GPD1)
2. Stearoyl-CoA + Glycerol 3-phosphate => Coenzyme A + LPA(18:0/0:0); catalyst: Dihydroxyacetone phosphate acyltransferase (GNPAT)
3. LPA(18:0/0:0) + Oleoyl-CoA => Coenzyme A + PA(18:0/18:1(9Z)); catalyst: 1-acyl-sn-glycerol-3-phosphate acyltransferase delta (AGPAT4)
4. Transport: PA(18:0/18:1(9Z)) [Mitochondrial Outer Membrane] => PA(18:0/18:1(9Z)) [Mitochondrial Inner Membrane]
5. Cytidine triphosphate + PA(18:0/18:1(9Z)) => CDP-DG(18:0/18:1(9Z)) + Pyrophosphate; catalyst: Phosphatidate cytidylyltransferase 2 (CDS2); EC 2.7.7.41
6. CDP-DG(18:0/18:1(9Z)) + Glycerol 3-phosphate => Cytidine monophosphate + PGP(18:0/18:1(9Z)); catalyst: CDP-diacylglycerol--glycerol-3-phosphate 3-phosphatidyltransferase, mitochondrial (PGS1); EC 2.7.8.5
7. Water + PGP(18:0/18:1(9Z)) => PG(18:0/18:1(9Z)) + Phosphate; catalyst: Protein tyrosine phosphatase, mitochondrial 1 (PTPMT1)
8. PG(18:0/18:1(9Z)) + CDP-DG(18:0/20:4(5Z,8Z,11Z,14Z)) => Cytidine monophosphate + CL(18:0/18:1(9Z)/18:0/20:4(5Z,8Z,11Z,14Z)); catalyst: CRLS1 protein (CRLS1)

Linked pathways
Glycolysis via Dihydroxyacetone phosphate

Proteins
Glycerol-3-phosphate dehydrogenase [NAD(+)], cytoplasmic (GPD1, Q5EA88); Phosphatidate cytidylyltransferase 2 (CDS2, A0JNC1); Dihydroxyacetone phosphate acyltransferase (GNPAT, A4IF87); CDP-diacylglycerol--glycerol-3-phosphate 3-phosphatidyltransferase, mitochondrial (PGS1, Q2KJ28); CRLS1 protein (CRLS1, A5PJS7); Protein tyrosine phosphatase, mitochondrial 1 (PTPMT1, Q2NKZ7); 1-acyl-sn-glycerol-3-phosphate acyltransferase delta (AGPAT4, Q5E9R2)

Metabolites
CDP-DG(18:0/18:1(9Z)); CDP-DG(18:0/20:4(5Z,8Z,11Z,14Z)); CL(18:0/18:1(9Z)/18:0/20:4(5Z,8Z,11Z,14Z)); Coenzyme A; Cytidine monophosphate; Cytidine triphosphate; Dihydroxyacetone phosphate; Glycerol 3-phosphate; Hydrogen Ion; LPA(18:0/0:0); NAD; NADH; Oleoyl-CoA; PA(18:0/18:1(9Z)); PG(18:0/18:1(9Z)); PGP(18:0/18:1(9Z)); Phosphate; Pyrophosphate; Stearoyl-CoA; Water